One subsystem of Lactobacillus backii strain TMW 1.1992 (Tjmoutinho/Lactobacillus), a genome-scale metabolic model of Loigolactobacillus backii: 13 reactions and 8 genes.
The model file names no subsystems; reactions are grouped by the subsystem or pathway that their identifiers have in BiGG, VMH, KEGG or MetaCyc, so a group may be only a fragment of its pathway.

1. CoA:apo-[acyl-carrier-protein] pantetheinephosphotransferase, EC 2.7.8.-, 2.7.8.7
   CoA + apo-ACP ⇌ Adenosine 3-5-bisphosphate + ACP  (cytosol)
   Genes: 375175_._22_._peg_._1673

2. ATP:pantothenate 4'-phosphotransferase, EC 2.7.1.33
   ATP + PAN ⇌ ADP + H+ + 4-phosphopantothenate  (cytosol)
   Genes: 375175_._22_._peg_._1659 or 375175_._22_._peg_._1659

3. (R)-4'-Phosphopantothenate:L-cysteine ligase, EC 6.3.2.5
   CTP + L-Cysteine + 4-phosphopantothenate → PPi + CMP + 2 H+ + (R)-4'-Phosphopantothenoyl-L-cysteine  (cytosol)
   Genes: 375175_._22_._peg_._1170

4. ATP:pantothenate 4'-phosphotransferase, EC 2.7.1.33
   ATP + N-Pantothenoylcysteine ⇌ ADP + H+ + (R)-4'-Phosphopantothenoyl-L-cysteine  (cytosol)
   Genes: 375175_._22_._peg_._1659

5. N-[(R)-4'-Phosphopantothenoyl]-L-cysteine carboxy-lyase, EC 4.1.1.36
   H+ + (R)-4'-Phosphopantothenoyl-L-cysteine → CO2 + Phosphopantetheine  (cytosol)
   Genes: 375175_._22_._peg_._1170 and 375175_._22_._peg_._1170

6. ATP:pantetheine-4'-phosphate adenylyltransferase, EC 2.7.7.3
   ATP + Phosphopantetheine ⇌ PPi + Dephospho-CoA  (cytosol)
   Genes: 375175_._22_._peg_._715

7. ATP:dephospho-CoA 3'-phosphotransferase, EC 2.7.1.24
   ATP + Dephospho-CoA → ADP + CoA + H+  (cytosol)
   Genes: 375175_._22_._peg_._1259

8. ATP:pantothenate 4'-phosphotransferase, EC 2.7.1.33, 2.7.1.34
   ATP + Pantetheine ⇌ ADP + H+ + Phosphopantetheine  (cytosol)
   Genes: 375175_._22_._peg_._1659

9. (R)-4'-Phosphopantothenate:L-cysteine ligase, EC 6.3.2.5, 6.3.2.51
   ATP + L-Cysteine + 4-phosphopantothenate → PPi + AMP + 2 H+ + (R)-4'-Phosphopantothenoyl-L-cysteine  (cytosol)
   Genes: 375175_._22_._peg_._1170

10. (R)-Pantoate:NADP+ 2-oxidoreductase, EC 1.1.1.169
   NADP + Pantoate ⇌ NADPH + H+ + 2-Dehydropantoate  (cytosol)
   Genes: 375175_._22_._peg_._2271 or 375175_._22_._peg_._2271

11. 5,10-Methylenetetrahydrofolate:3-methyl-2-oxobutanoate hydroxymethyltransferase, EC 2.1.2.11
   H2O + 3-Methyl-2-oxobutanoate + 5-10-Methylenetetrahydrofolate ⇌ Tetrahydrofolate + 2-Dehydropantoate  (cytosol)
   Genes: 375175_._22_._peg_._2202

12. 2,3-Dihydroxy-3-methylbutanoate:NADP+ oxidoreductase (isomerizing), EC 1.1.1.86
   NADPH + H+ + ALCTT → NADP + 2,3-Dihydroxy-isovalerate  (cytosol)

13. 2,3-Dihydroxy-3-methylbutanoate hydro-lyase, EC 4.2.1.9
   2,3-Dihydroxy-isovalerate → H2O + 3-Methyl-2-oxobutanoate  (cytosol)
   Genes: 375175_._22_._peg_._2385

Genes: 375175_._22_._peg_._1170, 375175_._22_._peg_._2385, 375175_._22_._peg_._1259, 375175_._22_._peg_._715, 375175_._22_._peg_._1673, 375175_._22_._peg_._1659, 375175_._22_._peg_._2271, 375175_._22_._peg_._2202

Subsystem: Pantothenate and CoA biosynthesis